Pyrimidine metabolism in Prevotella sp. P4-51 & PA-67 & P5-64 & P5-108 & CAG:474 (metagenomic species pangenome msp_0136)
Subsystem of Gut microbiome atlas model msp_0136, a genome-scale metabolic model of Prevotella sp. P4-51 & PA-67 & P5-64 & P5-108 & CAG:474 (metagenomic species pangenome msp_0136). It holds 52 reactions.
The model file names no subsystems; reactions are grouped by the subsystem or pathway that their identifiers have in BiGG, VMH, KEGG or MetaCyc, so a group may be only a fragment of its pathway.

1. rxn00107, EC 2.7.4.6
   ATP + 2'-Deoxy-5-hydroxymethylcytidine-5'-diphosphate <=> ADP + 2'-Deoxy-5-hydroxymethylcytidine-5'-triphosphate  (cytosol)

2. ATP:nucleoside-diphosphate phosphatransferase, EC 2.7.4.6
   ATP + UDP <=> ADP + UTP  (cytosol)

3. UTP:cytidine 5'-phosphotransferase, EC 2.7.1.48
   UTP + Cytidine => UDP + CMP  (cytosol)

4. UTP:ammonia ligase(ADP-forming), EC 6.3.4.2
   ATP + NH3 + UTP <=> ADP + Phosphate + CTP + 2 H+  (cytosol)

5. CTP pyrophosphohydrolase, EC 3.6.1.8
   H2O + CTP => PPi + CMP  (cytosol)

6. CTP aminohydrolase, EC 3.5.4.13
   H2O + CTP + H+ => NH3 + UTP  (cytosol)

7. UTP:ammonia ligase(ADP-forming), EC 6.3.4.2
   H2O + ATP + L-Glutamine + UTP => ADP + Phosphate + L-Glutamate + CTP + 2 H+  (cytosol)

8. ATP:nucleoside-diphosphate phosphatransferase, EC 2.7.4.6
   ATP + CDP <=> ADP + CTP  (cytosol)

9. Uridine triphosphate pyrophosphohydrolase, EC 3.6.1.8, 3.6.1.19
   H2O + UTP => PPi + UMP  (cytosol)

10. ATP:nucleoside-phosphate phosphotransferase, EC 2.7.4.4, 2.7.4.14, 2.7.4.22, 2.7.4.-
   ATP + UMP <=> ADP + UDP  (cytosol)

11. Uridine 5'-monophosphate phosphohydrolase, EC 3.1.3.5, 3.1.3.5
   H2O + UMP => Phosphate + H+ + Uridine  (cytosol)

12. ATP:uridine 5'-phosphotransferase, EC 2.7.1.48
   ATP + Uridine => ADP + UMP  (cytosol)

13. Orotidine-5'-phosphate carboxy-lyase, EC 4.1.1.23
   H+ + Orotidylic acid <=> CO2 + UMP  (cytosol)

14. UTP:uridine 5'-phosphotransferase, EC 2.7.1.48
   UTP + Uridine => UDP + UMP  (cytosol)

15. GTP:uridine 5'-phosphotransferase, EC 2.7.1.48
   GTP + Uridine => GDP + UMP  (cytosol)

16. ITP:uridine 5'-phosphotransferase, EC 2.7.1.48
   ITP + Uridine => IDP + UMP  (cytosol)

17. Uridine:orthophosphate ribosyltransferase, EC 2.4.2.2, 2.4.2.3
   Phosphate + H+ + Uridine <=> Uracil + Ribose 1-phosphate  (cytosol)

18. UMP:pyrophosphate phosphoribosyltransferase, EC 2.4.2.9
   Uracil + PRPP => PPi + UMP  (cytosol)

19. deoxyuridine:orthophosphate 2-deoxy-D-ribosyltransferase, EC 2.4.2.1, 2.4.2.4, 2.4.2.23, 2.4.2.2
   Phosphate + H+ + Deoxyuridine <=> Uracil + deoxyribose-1-phosphate  (cytosol)

20. dGTP:uridine 5'-phosphotransferase, EC 2.7.1.48
   dGTP + Uridine => UMP + dGDP  (cytosol)

21. dUTP:uridine 5'-phosphotransferase, EC 2.7.1.48
   Uridine + dUTP => UMP + dUDP  (cytosol)

22. ATP:dTMP phosphotransferase, EC 2.7.4.4, 2.7.4.9
   ATP + dUMP <=> ADP + dUDP  (cytosol)

23. ATP:nucleoside-diphosphate phosphatransferase, EC 2.7.4.6
   ATP + dUDP <=> ADP + dUTP  (cytosol)

24. dUTP nucleotidohydrolase, EC 3.6.1.19, 3.6.1.23
   H2O + dUTP => PPi + dUMP  (cytosol)

25. 5'-nucleotidase (dUMP), EC 3.1.3.5, 3.1.3.5
   H2O + dUMP => Phosphate + H+ + Deoxyuridine  (cytosol)

26. ATP:deoxyuridine 5'-phosphotransferase, EC 2.7.1.21
   ATP + Deoxyuridine => ADP + dUMP  (cytosol)

27. dUTP:cytidine 5'-phosphotransferase, EC 2.7.1.48
   dUTP + Cytidine => CMP + dUDP  (cytosol)

28. Ribonucleotide reductase: UTP, EC 1.17.4.2
   UTP + trdrd => H2O + dUTP + trdox  (cytosol)

29. UDPglucose pyrophosphohydrolase, EC 3.6.1.8, 3.6.1.9, 3.6.1.45
   H2O + UDP-glucose => Glucose-1-phosphate + UMP  (cytosol)

30. Cytidine-5'-monophosphate phosphoribo(deoxyribo)hydrolase, EC 3.2.2.10
   H2O + CMP <=> ribose-5-phosphate + Cytosine  (cytosol)

31. Cytosine aminohydrolase, EC 3.5.4.1
   H2O + H+ + Cytosine => NH3 + Uracil  (cytosol)

32. Cytidine-5'-monophosphate phosphohydrolase, EC 3.1.3.5, 3.1.3.5
   H2O + CMP => Phosphate + H+ + Cytidine  (cytosol)

33. ATP:cytidine 5'-phosphotransferase, EC 2.7.1.48
   ATP + Cytidine => ADP + CMP  (cytosol)

34. GTP:cytidine 5'-phosphotransferase, EC 2.7.1.48
   GTP + Cytidine => GDP + CMP  (cytosol)

35. ITP:cytidine 5'-phosphotransferase, EC 2.7.1.48
   ITP + Cytidine => CMP + IDP  (cytosol)

36. Cytidine aminohydrolase, EC 3.5.4.5
   H2O + H+ + Cytidine => NH3 + Uridine  (cytosol)

37. dGTP:cytidine 5'-phosphotransferase, EC 2.7.1.48
   dGTP + Cytidine => CMP + dGDP  (cytosol)

38. ATP:CMP phosphotransferase, EC 2.7.4.14
   ATP + CMP <=> ADP + CDP  (cytosol)

39. Carbon-dioxide:L-glutamine amido-ligase (ADP-forming,, EC 6.3.5.5
   H2O + 2 ATP + L-Glutamine + H2CO3 => 2 ADP + Phosphate + L-Glutamate + H+ + Carbamoylphosphate  (cytosol)

40. Carbamoyl-phosphate:L-aspartate carbamoyltransferase, EC 2.1.3.2
   L-Aspartate + Carbamoylphosphate => Phosphate + 2 H+ + N-Carbamoyl-L-aspartate  (cytosol)

41. (S)-Dihydroorotate amidohydrolase, EC 3.5.2.3
   H2O + S-Dihydroorotate <=> H+ + N-Carbamoyl-L-aspartate  (cytosol)

42. 5-Methylcytosine aminohydrolase, EC 3.5.4.1
   H2O + H+ + 5-Methylcytosine => NH3 + Thymine  (cytosol)

43. (S)-Dihydroorotate:(acceptor) oxidoreductase, EC 1.3.1.14, 1.3.99.11, 1.3.3.2
   NADH + H+ + Orotate => NAD + S-Dihydroorotate  (cytosol)

44. Orotidine-5'-phosphate:pyrophosphate phosphoribosyltransferase, EC 2.4.2.10
   PRPP + Orotate => PPi + Orotidylic acid  (cytosol)

45. ATP:dTMP phosphotransferase, EC 2.7.4.12, 2.7.4.9
   ATP + dTMP <=> ADP + dTDP  (cytosol)

46. Deoxycytidine aminohydrolase, EC 3.5.4.14, 3.5.4.5
   H2O + H+ + Deoxycytidine => NH3 + Deoxyuridine  (cytosol)

47. 2',3'-Cyclic UMP 3'-nucleotidohydrolase, EC 3.1.4.16
   H2O + 2',3'-Cyclic UMP => 3'-UMP  (cytosol)

48. Uridine 3'-monophosphate phosphohydrolase, EC 3.1.3.6
   H2O + 3'-UMP => Phosphate + H+ + Uridine  (cytosol)

49. 2',3'-Cyclic CMP 3'-nucleotidohydrolase, EC 3.1.4.16
   H2O + 2',3'-Cyclic CMP => 3'-CMP  (cytosol)

50. Cytidine 3'-phosphate phosphohydrolase, EC 3.1.3.6
   H2O + 3'-CMP => Phosphate + H+ + Cytidine  (cytosol)

51. TRDR, EC 1.6.4.5, 1.8.1.9
   NADP + trdrd => NADPH + H+ + trdox  (cytosol)

52. 2'-Deoxyuridine 5'-diphosphate:oxidized-thioredoxin, EC 1.17.4.1
   UDP + trdrd => H2O + dUDP + trdox  (cytosol)